Pentose and glucuronate interconversions in Wohlfahrtiimonas chitiniclastica
Subsystem of 400946.13 (emmamglass/ProbioticsAndWomensHealth), a genome-scale metabolic model of Wohlfahrtiimonas chitiniclastica. It holds 4 reactions and 4 genes.
The model file names no subsystems; reactions are grouped by the subsystem or pathway that their identifiers have in BiGG, VMH, KEGG or MetaCyc, so a group may be only a fragment of its pathway.
The model names genes by KEGG entries, such as jeu:BJP62_11235. These are probably homologs, not this organism's own genes.

- beta-D-Xylose + NAD ⇌ D-Xylonolactone + NADH + H+ in the cytosol. D-xylose:NAD+ 1-oxidoreductase (EC 1.1.1.121), encoded by jeu:BJP62_11235.
- 2,5-Dioxopentanoate + H2O + NADP ⇌ NADPH + 2-Oxoglutarate + 2 H+ in the cytosol. 2,5-dioxopentanoate:NADP+ 5-oxidoreductase (EC 1.2.1.26, 1.2.1.3), encoded by vit:ADP71_26920.
- D-Altronate + NAD ⇌ D-Tagaturonate + NADH + H+ in the cytosol. D-Altronate:NAD+ 3-oxidoreductase (EC 1.1.1.58), encoded by sbu:SpiBuddy_3010.
- UTP + Glucose-1-phosphate ⇌ PPi + UDP-glucose in the cytosol. GALU (EC 2.7.7.9), encoded by abaa:IX88_02630.